A KEGG organism pathway
Organism: Vibrio sp. HB236076 (Prokaryotes > Bacteria > other Gammaproteobacteria > Vibrio)
Derived from the reference map by orthology, which does not show that the pathway is active here.
Only part of this genome's gene assignments is listed here.

[Reactions]
UDP-N-acetyl-alpha-D-glucosamine => UDP-N-acetyl-3-(1-carboxyvinyl)-D-glucosamine. Phosphoenolpyruvate + UDP-N-acetyl-alpha-D-glucosamine <=> UDP-N-acetyl-3-(1-carboxyvinyl)-D-glucosamine + Orthophosphate (R00660, EC 2.5.1.7). Catalysed by UDP-N-acetylglucosamine 1-carboxyvinyltransferase: murA (AB0763_01920).
UDP-N-acetyl-3-(1-carboxyvinyl)-D-glucosamine => UDP-N-acetylmuramate. UDP-N-acetylmuramate + NAD+ <=> UDP-N-acetyl-3-(1-carboxyvinyl)-D-glucosamine + NADH + H+ (R03191, EC 1.3.1.98). Catalysed by UDP-N-acetylmuramate dehydrogenase: murB (AB0763_12455).
UDP-N-acetylmuramate => UDP-N-acetylmuramoyl-L-alanine. ATP + UDP-N-acetylmuramate + L-Alanine <=> ADP + Orthophosphate + UDP-N-acetylmuramoyl-L-alanine (R03193, EC 6.3.2.8). Catalysed by UDP-N-acetylmuramate--alanine ligase: murC (AB0763_03470).
UDP-N-acetylmuramoyl-L-alanine => UDP-N-acetylmuramoyl-L-alanyl-D-glutamate. ATP + UDP-N-acetylmuramoyl-L-alanine + D-Glutamate <=> ADP + Orthophosphate + UDP-N-acetylmuramoyl-L-alanyl-D-glutamate (R02783, EC 6.3.2.9). Catalysed by UDP-N-acetylmuramoylalanine--D-glutamate ligase: murD (AB0763_03450).
UDP-N-acetylmuramoyl-L-alanyl-gamma-D-glutamyl-L-lysine + D-Alanyl-D-alanine => UDPMurNAc(oyl-L-Ala-D-gamma-Glu-L-Lys-D-Ala-D-Ala). ATP + UDP-N-acetylmuramoyl-L-alanyl-gamma-D-glutamyl-L-lysine + D-Alanyl-D-alanine <=> ADP + Orthophosphate + UDPMurNAc(oyl-L-Ala-D-gamma-Glu-L-Lys-D-Ala-D-Ala) (R04573, EC 6.3.2.10). Catalysed by UDP-N-acetylmuramoyl-tripeptide--D-alanyl-D-alanine ligase: murF (AB0763_03440).
UDPMurNAc(oyl-L-Ala-D-gamma-Glu-L-Lys-D-Ala-D-Ala) + di-trans,poly-cis-Undecaprenyl phosphate => MurAc(oyl-L-Ala-D-gamma-Glu-L-Lys-D-Ala-D-Ala)-diphospho-undecaprenol. UDPMurNAc(oyl-L-Ala-D-gamma-Glu-L-Lys-D-Ala-D-Ala) + di-trans,poly-cis-Undecaprenyl phosphate <=> UMP + MurAc(oyl-L-Ala-D-gamma-Glu-L-Lys-D-Ala-D-Ala)-diphospho-undecaprenol (R05629, EC 2.7.8.13). Catalysed by phospho-N-acetylmuramoyl-pentapeptide-transferase: mraY (AB0763_03445).
MurAc(oyl-L-Ala-D-gamma-Glu-L-Lys-D-Ala-D-Ala)-diphospho-undecaprenol => Undecaprenyl-diphospho-N-acetylmuramoyl-(N-acetylglucosamine)-L-alanyl-gamma-D-glutamyl-L-lysyl-D-alanyl-D-alanine. MurAc(oyl-L-Ala-D-gamma-Glu-L-Lys-D-Ala-D-Ala)-diphospho-undecaprenol + UDP-N-acetyl-alpha-D-glucosamine <=> Undecaprenyl-diphospho-N-acetylmuramoyl-(N-acetylglucosamine)-L-alanyl-gamma-D-glutamyl-L-lysyl-D-alanyl-D-alanine + UDP (R05662, EC 2.4.1.227). Catalysed by UDP-N-acetylglucosamine--N-acetylmuramyl-(pentapeptide) pyrophosphoryl-undecaprenol N-acetylglucosamine transferase: murG (AB0763_03460).
UDP-N-acetylmuramoyl-L-alanyl-D-glutamate => UDP-N-acetylmuramoyl-L-alanyl-gamma-D-glutamyl-meso-2,6-diaminopimelate. ATP + UDP-N-acetylmuramoyl-L-alanyl-D-glutamate + meso-2,6-Diaminoheptanedioate <=> ADP + Orthophosphate + UDP-N-acetylmuramoyl-L-alanyl-gamma-D-glutamyl-meso-2,6-diaminopimelate (R02788, EC 6.3.2.13). Catalysed by UDP-N-acetylmuramoyl-L-alanyl-D-glutamate--2,6-diaminopimelate ligase: murE (AB0763_03435).
UDP-N-acetylmuramoyl-L-alanyl-gamma-D-glutamyl-meso-2,6-diaminopimelate + D-Alanyl-D-alanine => UDP-N-acetylmuramoyl-L-alanyl-D-glutamyl-6-carboxy-L-lysyl-D-alanyl-D-alanine. ATP + UDP-N-acetylmuramoyl-L-alanyl-gamma-D-glutamyl-meso-2,6-diaminopimelate + D-Alanyl-D-alanine <=> ADP + Orthophosphate + UDP-N-acetylmuramoyl-L-alanyl-D-glutamyl-6-carboxy-L-lysyl-D-alanyl-D-alanine (R04617, EC 6.3.2.10). Catalysed by UDP-N-acetylmuramoyl-tripeptide--D-alanyl-D-alanine ligase: murF.
UDP-N-acetylmuramoyl-L-alanyl-D-glutamyl-6-carboxy-L-lysyl-D-alanyl-D-alanine + di-trans,poly-cis-Undecaprenyl phosphate => Undecaprenyl-diphospho-N-acetylmuramoyl-L-alanyl-D-glutamyl-meso-2,6-diaminopimeloyl-D-alanyl-D-alanine. UDP-N-acetylmuramoyl-L-alanyl-D-glutamyl-6-carboxy-L-lysyl-D-alanyl-D-alanine + di-trans,poly-cis-Undecaprenyl phosphate <=> UMP + Undecaprenyl-diphospho-N-acetylmuramoyl-L-alanyl-D-glutamyl-meso-2,6-diaminopimeloyl-D-alanyl-D-alanine (R05630, EC 2.7.8.13). Catalysed by phospho-N-acetylmuramoyl-pentapeptide-transferase: mraY.
Undecaprenyl-diphospho-N-acetylmuramoyl-L-alanyl-D-glutamyl-meso-2,6-diaminopimeloyl-D-alanyl-D-alanine => Undecaprenyl-diphospho-N-acetylmuramoyl-(N-acetylglucosamine)-L-alanyl-D-glutamyl-meso-2,6-diaminopimeloyl-D-alanyl-D-alanine. Undecaprenyl-diphospho-N-acetylmuramoyl-L-alanyl-D-glutamyl-meso-2,6-diaminopimeloyl-D-alanyl-D-alanine + UDP-N-acetyl-alpha-D-glucosamine <=> Undecaprenyl-diphospho-N-acetylmuramoyl-(N-acetylglucosamine)-L-alanyl-D-glutamyl-meso-2,6-diaminopimeloyl-D-alanyl-D-alanine + UDP (R05032, EC 2.4.1.227). Catalysed by UDP-N-acetylglucosamine--N-acetylmuramyl-(pentapeptide) pyrophosphoryl-undecaprenol N-acetylglucosamine transferase: murG.
UDP-N-acetyl-3-(1-carboxyvinyl)-D-glucosamine => UDP-N-acetylmuramate. UDP-N-acetylmuramate + NADP+ <=> UDP-N-acetyl-3-(1-carboxyvinyl)-D-glucosamine + NADPH + H+ (R03192, EC 1.3.1.98). Catalysed by UDP-N-acetylmuramate dehydrogenase: murB.
di-trans,poly-cis-Undecaprenyl diphosphate => di-trans,poly-cis-Undecaprenyl phosphate. di-trans,poly-cis-Undecaprenyl diphosphate + H2O <=> di-trans,poly-cis-Undecaprenyl phosphate + Orthophosphate (R05627, EC 3.6.1.27). Catalysed by undecaprenyl-diphosphatase: AB0763_02830.

[Other genes on the map]
ftsW (AB0763_03455): peptidoglycan glycosyltransferase [K03588; EC 2.4.99.28]
mtgA (AB0763_05375): peptidoglycan glycosyltransferase [K03814; EC 2.4.99.28]
mrcB (AB0763_10995): penicillin-binding protein 1B [K05365; EC 2.4.99.28, 3.4.16.4]
mrdA (AB0763_10025): penicillin-binding protein 2 [K05515; EC 3.4.16.4]
rodA (AB0763_10030): peptidoglycan glycosyltransferase [K05837; EC 2.4.99.28]
AB0763_10040: serine hydrolase [K07258; EC 3.4.16.4]

Name of this pathway: Peptidoglycan biosynthesis - Vibrio sp. HB236076
KEGG pathway vih00550
Class: Metabolism > Glycan biosynthesis and metabolism
